A KEGG organism pathway
Organism: Chlamydia psittaci NJ1 (Prokaryotes > Bacteria > Chlamydiota > Chlamydia)
Derived from the reference map by orthology, which does not show that the pathway is active here.

## Genes
eno (B712_1033): phosphopyruvate hydratase [K01689; EC 4.2.1.11]
B712_0815: S1 RNA binding domain protein [K00962; EC 2.7.7.8]
B712_0269: vacB and RNase II 3'-5' exoribonucleases family protein [K12573; EC 3.1.13.1]
rho (B712_0146): transcription termination factor Rho [K03628]
B712_0653: diphosphate--fructose-6-phosphate 1-phosphotransferase [K00850; EC 2.7.1.11]
dnaK (B712_0270): chaperone protein DnaK [K04043]
B712_1052: 60 kDa chaperonin [K04077; EC 5.6.1.7]
B712_0691: chaperonin GroL [K04077; EC 5.6.1.7]
pcnB (B712_0847): poly(A) polymerase family protein [K00970; EC 2.7.7.19]
B712_0991: poly A polymerase head domain protein [K00970; EC 2.7.7.19]

Name of this pathway: RNA degradation - Chlamydia psittaci NJ1
KEGG pathway cpsn03018
Class: Genetic Information Processing > Folding, sorting and degradation
